AGORA2 Escherichia coli PA32: Nitrogen metabolism
Organism: Escherichia coli PA32
6 reactions and 3 genes.

1. carbamate hydro-lyase, EC 4.2.1.104
   Cyanate + H2O => Carbamate  (cytosol)
   Genes: ECPA32_RS22675
   MetaNetX MNXR17227

2. carbamate hydro-lyase, EC 4.2.1.104
   Carbamate + 2 H+ <=> CO2 + Ammonium  (cytosol)
   Genes: ECPA32_RS22675
   MetaNetX MNXR81877

3. Cyanate C-N-lyase
   Cyanate + H+ + Bicarbonate <=> Carbamate + CO2  (cytosol)
   Genes: ECPA32_RS22675

4. nitric oxide dioxygenase, EC 1.14.12.17
   NADH + 2 Nitric oxide + 2 O2 => H+ + NAD+ + 2 Nitrate  (cytosol)
   Genes: 1005503.3.3326_88.peg
   MetaNetX MNXR3849

5. nitric oxide dioxygenase, EC 1.14.12.17
   NADPH + 2 Nitric oxide + 2 O2 => H+ + NADP+ + 2 Nitrate  (cytosol)
   Genes: 1005503.3.3326_88.peg
   MetaNetX MNXR3850

6. Ureidoglycolate hydrolase, EC 3.5.3.19
   H2O + 2 H+ + (-)-Ureidoglycolate => CO2 + glyoxylate + 2 Ammonium  (cytosol)
   Genes: ECPA32_RS21805
   MetaNetX MNXR84388